Pathway: Degradation of aromatic compounds - Alteromonas naphthalenivorans
KEGG pathway alt01220
Organism: Alteromonas naphthalenivorans (Prokaryotes > Bacteria > other Gammaproteobacteria > Alteromonas)
Projected from a reference pathway through KEGG orthologs, so not all of it need apply to this organism.
Class: Pathway map

[Naphthalene degradation, naphthalene => salicylate (module M00534, partly present)]
(1) Naphthalene => cis-1,2-Dihydronaphthalene-1,2-diol. Naphthalene + Oxygen + NADH + H+ <=> cis-1,2-Dihydronaphthalene-1,2-diol + NAD+ (R02968, EC 1.14.12.12). Catalysed by naphthalene 1,2-dioxygenase ferredoxin component: ambt_17920, ambt_18015; naphthalene 1,2-dioxygenase subunit alpha: ambt_17895; naphthalene 1,2-dioxygenase subunit beta: ambt_17890; naphthalene 1,2-dioxygenase ferredoxin reductase component: ambt_18035.
(2) cis-1,2-Dihydronaphthalene-1,2-diol => Naphthalene-1,2-diol. cis-1,2-Dihydronaphthalene-1,2-diol + NAD+ <=> Naphthalene-1,2-diol + NADH + H+ (R04115, EC 1.3.1.29). Catalysed by cis-1,2-dihydro-1,2-dihydroxynaphthalene/dibenzothiophene dihydrodiol dehydrogenase: ambt_17885.
(3) Naphthalene-1,2-diol => 2-Hydroxychromene-2-carboxylate. Reaction R04117. No gene is listed for this step.
(4) 2-Hydroxychromene-2-carboxylate => trans-o-Hydroxybenzylidenepyruvate. trans-o-Hydroxybenzylidenepyruvate <=> 2-Hydroxychromene-2-carboxylate (R05137, EC 5.99.1.4). Catalysed by 2-hydroxychromene-2-carboxylate isomerase: ambt_17880.
(5) trans-o-Hydroxybenzylidenepyruvate => Salicylaldehyde. Salicylaldehyde + Pyruvate <=> trans-o-Hydroxybenzylidenepyruvate + H2O (R05136, EC 4.1.2.45). Catalysed by trans-o-hydroxybenzylidenepyruvate hydratase-aldolase: ambt_17910.
(6) Salicylaldehyde => Salicylate. Reaction R02941. No gene is listed for this step.

[Further reactions]
Phenol => 4-Hydroxybenzoate. 4-Hydroxybenzoate <=> Phenol + CO2 (R01238, EC 4.1.1.61). Catalysed by flavin prenyltransferase: ambt_17445.
epsilon-Caprolactone => 6-Hydroxyhexanoic acid. epsilon-Caprolactone + H2O <=> 6-Hydroxyhexanoic acid (R03751, EC 3.1.1.83). Catalysed by epsilon-lactone hydrolase: ambt_19600.
(4R,7R)-4-Isopropenyl-7-methyl-2-oxo-oxepanone => (3R)-6-Hydroxy-3-isopropenyl-heptanoate. (4R,7R)-4-Isopropenyl-7-methyl-2-oxo-oxepanone + H2O <=> (3R)-6-Hydroxy-3-isopropenyl-heptanoate (R06390, EC 3.1.1.83). Catalysed by epsilon-lactone hydrolase: ambt_19600.
1-Methylnaphthalene => cis-1,2-Dihydroxy-1,2-dihydro-8-methylnaphthalene. 1-Methylnaphthalene + Oxygen + NADH + H+ <=> cis-1,2-Dihydroxy-1,2-dihydro-8-methylnaphthalene + NAD+ (R06909, EC 1.14.12.12). Catalysed by naphthalene 1,2-dioxygenase ferredoxin component: ambt_17920, ambt_18015; naphthalene 1,2-dioxygenase subunit alpha: ambt_17895; naphthalene 1,2-dioxygenase subunit beta: ambt_17890; naphthalene 1,2-dioxygenase ferredoxin reductase component: ambt_18035.
cis-1,2-Dihydroxy-1,2-dihydro-8-methylnaphthalene => 1,2-Dihydroxy-8-methylnaphthalene. cis-1,2-Dihydroxy-1,2-dihydro-8-methylnaphthalene + NAD+ <=> 1,2-Dihydroxy-8-methylnaphthalene + NADH + H+ (R06910, EC 1.3.1.29). Catalysed by cis-1,2-dihydro-1,2-dihydroxynaphthalene/dibenzothiophene dihydrodiol dehydrogenase: ambt_17885.
1-Hydroxymethylnaphthalene => 1-Naphthaldehyde. 1-Hydroxymethylnaphthalene + NAD+ <=> 1-Naphthaldehyde + NADH + H+ (R06917, EC 1.1.1.1). Catalysed by S-(hydroxymethyl)glutathione dehydrogenase / alcohol dehydrogenase: ambt_01940.
(2-Naphthyl)methanol => 2-Naphthaldehyde. (2-Naphthyl)methanol + NAD+ <=> 2-Naphthaldehyde + NADH + H+ (R06927, EC 1.1.1.1). Catalysed by S-(hydroxymethyl)glutathione dehydrogenase / alcohol dehydrogenase: ambt_01940.
Nitrobenzene => Catechol. Nitrobenzene + Oxygen + NADH + H+ <=> Catechol + Nitrite + NAD+ (R07706, EC 1.14.12.23). Catalysed by naphthalene 1,2-dioxygenase ferredoxin component: ambt_17920, ambt_18015; naphthalene 1,2-dioxygenase subunit alpha: ambt_17895; naphthalene 1,2-dioxygenase subunit beta: ambt_17890; naphthalene 1,2-dioxygenase ferredoxin reductase component: ambt_18035.
2,4-Dinitrotoluene => 4-Methyl-5-nitrocatechol. 2,4-Dinitrotoluene + NADH + Oxygen + H+ <=> 4-Methyl-5-nitrocatechol + NAD+ + Nitrite (R09233, EC 1.14.12.24). Catalysed by naphthalene 1,2-dioxygenase ferredoxin component: ambt_17920, ambt_18015; naphthalene 1,2-dioxygenase subunit alpha: ambt_17895; naphthalene 1,2-dioxygenase subunit beta: ambt_17890; naphthalene 1,2-dioxygenase ferredoxin reductase component: ambt_18035.
